Amino acids and related molecules in an organism or community that the file does not name
Subsystem of Eramosum.tcds.top3.gramPosN.cim8.manual (NoraBeier/cAAMsGEMs_of_SIHUMIx), a genome-scale metabolic model of an organism or community that the file does not name. It holds 5 reactions and 5 genes.
The model file names no subsystems; reactions are grouped by the subsystem or pathway that their identifiers have in BiGG, VMH, KEGG or MetaCyc, so a group may be only a fragment of its pathway.

- L-Glutamine + 5-[(5-phospho-1-deoxyribulos-1-ylamino)methylideneamino]-1-(5-phosphoribosyl)imidazole-4-carboxamide → 5-Amino-1-(5-Phospho-D-ribosyl)imidazole-4-carboxamide + D-erythro-1-(Imidazol-4-yl)glycerol 3-phosphate + L-Glutamate + H+ in the cytosol. Imidazole glycerol 3 phosphate synthase (EC 2.4.2.-, 4.1.3.-), encoded by lcl_CP036346_1_prot_QMW74841_1_1781 and lcl_CP036346_1_prot_QMW74843_1_1783.
- D-erythro-1-(Imidazol-4-yl)glycerol 3-phosphate → H2O + 3-(Imidazol-4-yl)-2-oxopropyl phosphate in the cytosol. Imidazoleglycerol phosphate dehydratase (EC 4.2.1.19), encoded by lcl_CP036346_1_prot_QMW74844_1_1784.
- L-Glutamate + 3-(Imidazol-4-yl)-2-oxopropyl phosphate ⇌ 2-Oxoglutarate + L-Histidinol phosphate in the cytosol. Histidinol phosphate transaminase (EC 2.6.1.9), encoded by lcl_CP036346_1_prot_QMW74005_1_904.
- L methionine R oxide + Reduced thioredoxin → H2O + L-Methionine + Oxidized thioredoxin in the cytosol. L methionine R oxide reductase  trdrd, no gene assigned.
- H2O + 1-(5-Phosphoribosyl)-AMP → 1-(5-Phosphoribosyl)-5-[(5-phosphoribosylamino)methylideneamino]imidazole-4-carboxamide in the cytosol. Phosphoribosyl AMP cyclohydrolase (EC 3.5.4.19), encoded by lcl_CP036346_1_prot_QMW74840_1_1780.